One subsystem of Latilactobacillus_curvatus_ELA214062_testmultiplegenomes (TheMEMOLab/SalmonMicrobialGenomeAtlas_SMGA), a genome-scale metabolic model of Latilactobacillus curvatus: 6 reactions and 1 gene.
The model file names no subsystems; reactions are grouped by the subsystem or pathway that their identifiers have in BiGG, VMH, KEGG or MetaCyc, so a group may be only a fragment of its pathway.

reaction | equation | compartment | EC | gene rule | PMID
butanoyl CoA acetyl CoA C butanoyltransferase | Acetyl-CoA + Butanoyl-CoA <=> Coenzyme A + 3-Oxohexanoyl-CoA | cytosol | 2.3.1.16, 2.3.1.9 | Latilactobacillus_curvatus_ELA214062__testmultiplegenomes.RAST.CDS.87 or Latilactobacillus_curvatus_ELA214062__testmultiplegenomes.RAST.CDS.87 | -
Octanoyl CoA acetyl CoA C acyltransferase | Acetyl-CoA + Octanoyl-CoA (n-C8:0CoA) <=> Coenzyme A + 3-Oxodecanoyl-CoA | cytosol | 2.3.1.16 | Latilactobacillus_curvatus_ELA214062__testmultiplegenomes.RAST.CDS.87 or Latilactobacillus_curvatus_ELA214062__testmultiplegenomes.RAST.CDS.87 | -
myristoyl CoA acetylCoA C myristoyltransferase | Acetyl-CoA + Tetradecanoyl-CoA (n-C14:0CoA) <=> Coenzyme A + 3-Oxohexadecanoyl-CoA | cytosol | 2.3.1.155, 2.3.1.16 | Latilactobacillus_curvatus_ELA214062__testmultiplegenomes.RAST.CDS.87 | -
Decanoyl CoA acetyl CoA C acyltransferase | Acetyl-CoA + Decanoyl-CoA (n-C10:0CoA) <=> Coenzyme A + 3-Oxododecanoyl-CoA | cytosol | 2.3.1.16 | Latilactobacillus_curvatus_ELA214062__testmultiplegenomes.RAST.CDS.87 or Latilactobacillus_curvatus_ELA214062__testmultiplegenomes.RAST.CDS.87 | -
Hexanoyl CoA acetyl CoA C acyltransferase | Acetyl-CoA + Hexanoyl-CoA (n-C6:0CoA) <=> Coenzyme A + 3-Oxooctanoyl-CoA | cytosol | 2.3.1.16 | Latilactobacillus_curvatus_ELA214062__testmultiplegenomes.RAST.CDS.87 | -
Lauroyl CoA acetyl CoA C acyltransferase | Acetyl-CoA + Dodecanoyl-CoA (n-C12:0CoA) <=> Coenzyme A + 3-Oxotetradecanoyl-CoA | cytosol | 2.3.1.16 | Latilactobacillus_curvatus_ELA214062__testmultiplegenomes.RAST.CDS.87 or Latilactobacillus_curvatus_ELA214062__testmultiplegenomes.RAST.CDS.87 | -

Subsystem: Fatty acid elongation